EDA (YiannisVasilas/Project): Pyruvate metabolism
Organism: an organism or community that the file does not name
5 reactions and 20 genes.
The model file names no subsystems; reactions are grouped by the subsystem or pathway that their identifiers have in BiGG, VMH, KEGG or MetaCyc, so a group may be only a fragment of its pathway.

1. acetyl-coenzyme A synthetase, EC 6.2.1.1
   Acetate + ATP + CoA => Acetyl-CoA + AMP + Diphosphate  (cytosol)
   Genes: 74_21 or 105_66 or 7_12 or 108_2 or 109_11 or 38_18 or 7_3 or 113_112 or 17_1

2. phosphotransacetylase, EC 2.3.1.8
   Acetyl-CoA + Orthophosphate <=> Acetylphosphate + CoA  (cytosol)
   Genes: 69_9 or 107_3 or 7_4 or 126_40

3. isopropylmalate/homocitrate synthase, EC 2.3.3.13
   (2S)-2-Isopropylmalate + CoA + H <=> 3-Methyl-2-oxobutanoicacid + Acetyl-CoA + H2O  (cytosol)
   Genes: 133_53 or 6_19 or 111_1

4. acetate kinase, EC 2.7.2.1, 2.7.2.15
   Acetate + ATP => Acetylphosphate + ADP  (cytosol)
   Genes: 105_39 or 10_12 or 10_11 or 111_20

5. oxaloacetate carboxy-lyase (pyruvate-forming), EC 1.1.1.38, 1.1.1.40, 4.1.1.3
   H + Oxaloacetate => CO2 + Pyruvate  (cytosol)
   Genes: 7_4 or 126_40

Genes: 74_21, 105_66, 7_12, 108_2, 109_11, 38_18, 7_3, 113_112, 17_1, 105_39, 10_12, 10_11, 111_20, 69_9, 107_3, 7_4, 126_40, 133_53, 6_19, 111_1